Exchange reactions (artificial) in Penicillium chrysogenum
Subsystem of Penicillium chrysogenum genome-scale model (SysBioChalmers/RAVEN), a genome-scale metabolic model of Penicillium chrysogenum. It holds 5 reactions.

Boundary reactions, extracellular, leaves the system: 2-oxy-but-3-enoate; artificial penicillin; artificial protein.

Boundary reactions, cytosol, leaves the system: aminoacetaldehyde; glycine betaine.